Alanine and aspartate metabolism in Enterococcus faecalis ATCC 10100
Subsystem of AGORA2 Enterococcus faecalis ATCC 10100, a genome-scale metabolic model of Enterococcus faecalis ATCC 10100, version 2.01. It holds 7 reactions and 8 genes.

1. Alanine glyoxylate aminotransferase (irreversible), EC 2.6.1.44
   L-alanine + glyoxylate => Glycine + Pyruvate  (cytosol)
   Genes: WOW_RS16680 and WOW_RS16680

2. Alanine Racemase, EC 5.1.1.1
   L-alanine <=> D-alanine  (cytosol)
   Genes: 1169312.3.800.peg

3. D-alanine--D-alanine ligase (EC 6.3.2.4)
   2 D-alanine + ATP => ADP + D-Alanyl-D-alanine + H+ + phosphate  (cytosol)

4. Argininosuccinate Lyase, EC 4.3.2.1
   N(omega)-(L-Arginino)succinate <=> L-arginine + Fumarate  (cytosol)
   Genes: 1169312.3.2045_25.peg

5. N-Acetyl-L-Aspartate Amidohydrolase, EC 3.5.1.15
   N-acetyl-L-aspartate(2-) + H2O => Acetate + L-aspartate  (cytosol)
   Genes: WOW_RS17610

6. Aspartate Transaminase, EC 2.6.1.1
   2-Oxoglutarate + L-aspartate <=> L-glutamate + Oxaloacetate  (cytosol)
   Genes: 1169312.3.152.peg or 1169312.3.2055.peg or 1169312.3.840.peg

7. L-Asparagine Amidohydrolase / Cyanoamino Acid Metabolism / Nitrogen Metabolism Ec:3.5.1.1 Ec:3.5.1.38
   L-asparagine + H2O => L-aspartate + Ammonium  (cytosol)
   Genes: 1169312.3.1164_15.peg